# Biosynthesis of secondary metabolites - Candidatus Legionella polyplacis
KEGG pathway les01110
Organism: Candidatus Legionella polyplacis (Prokaryotes > Bacteria > other Gammaproteobacteria > Legionella)
Projected from a reference pathway through KEGG orthologs, so not all of it need apply to this organism.
Class: Pathway map

[C10-C20 isoprenoid biosynthesis, bacteria (module M00364, complete in this genome)]
Step 1: Dimethylallyl diphosphate + Isopentenyl diphosphate <=> Geranyl diphosphate. Dimethylallyl diphosphate + Isopentenyl diphosphate <=> Diphosphate + Geranyl diphosphate (R01658, EC 2.5.1.1). Catalysed by farnesyl diphosphate synthase: CCU22_00500.
Step 2: Geranyl diphosphate + Isopentenyl diphosphate <=> trans,trans-Farnesyl diphosphate. Geranyl diphosphate + Isopentenyl diphosphate <=> Diphosphate + trans,trans-Farnesyl diphosphate (R02003, EC 2.5.1.10). Catalysed by farnesyl diphosphate synthase: CCU22_00500.
Step 3: trans,trans-Farnesyl diphosphate + Isopentenyl diphosphate <=> Geranylgeranyl diphosphate. Reaction R02061. No gene is listed for this step.

[Riboflavin biosynthesis, plants and bacteria, GTP => riboflavin/FMN/FAD (module M00125, partly present)]
Step 1: GTP <=> 2,5-Diamino-6-(5-phospho-D-ribosylamino)pyrimidin-4(3H)-one. GTP + 4 H2O <=> Formate + 2,5-Diamino-6-(5-phospho-D-ribosylamino)pyrimidin-4(3H)-one + 2 Orthophosphate (R00425, EC 3.5.4.25). Catalysed by 3,4-dihydroxy 2-butanone 4-phosphate synthase / GTP cyclohydrolase II: CCU22_00035.
Step 2: 2,5-Diamino-6-(5-phospho-D-ribosylamino)pyrimidin-4(3H)-one <=> 5-Amino-6-(5'-phosphoribosylamino)uracil. 2,5-Diamino-6-(5-phospho-D-ribosylamino)pyrimidin-4(3H)-one + H2O <=> 5-Amino-6-(5'-phosphoribosylamino)uracil + Ammonia (R03459, EC 3.5.4.26). Catalysed by diaminohydroxyphosphoribosylaminopyrimidine deaminase / 5-amino-6-(5-phosphoribosylamino)uracil reductase: ribD (CCU22_00005).
Step 3: 5-Amino-6-(5'-phosphoribosylamino)uracil <=> 5-Amino-6-(5'-phospho-D-ribitylamino)uracil. 5-Amino-6-(5'-phospho-D-ribitylamino)uracil + NADP+ <=> 5-Amino-6-(5'-phosphoribosylamino)uracil + NADPH + H+ (R03458, EC 1.1.1.193). Catalysed by diaminohydroxyphosphoribosylaminopyrimidine deaminase / 5-amino-6-(5-phosphoribosylamino)uracil reductase: ribD.
Step 4: 5-Amino-6-(5'-phospho-D-ribitylamino)uracil <=> 5-Amino-6-(1-D-ribitylamino)uracil. Reaction R07280. No gene is listed for this step.
Step 5: New starting compound: D-Ribulose 5-phosphate <=> L-3,4-Dihydroxybutan-2-one 4-phosphate. D-Ribulose 5-phosphate <=> L-3,4-Dihydroxybutan-2-one 4-phosphate + Formate (R07281, EC 4.1.99.12). Catalysed by 3,4-dihydroxy 2-butanone 4-phosphate synthase / GTP cyclohydrolase II: CCU22_00035.
Step 6: 5-Amino-6-(1-D-ribitylamino)uracil + L-3,4-Dihydroxybutan-2-one 4-phosphate <=> 6,7-Dimethyl-8-(D-ribityl)lumazine. 5-Amino-6-(1-D-ribitylamino)uracil + L-3,4-Dihydroxybutan-2-one 4-phosphate <=> 6,7-Dimethyl-8-(D-ribityl)lumazine + 2 H2O + Orthophosphate (R04457, EC 2.5.1.78). Catalysed by 6,7-dimethyl-8-ribityllumazine synthase: CCU22_00025.
Step 7: 6,7-Dimethyl-8-(D-ribityl)lumazine <=> Riboflavin. 2 6,7-Dimethyl-8-(D-ribityl)lumazine <=> Riboflavin + 5-Amino-6-(1-D-ribitylamino)uracil (R00066, EC 2.5.1.9). Catalysed by riboflavin synthase: CCU22_00020.
Step 8: Riboflavin <=> FMN. ATP + Riboflavin <=> ADP + FMN (R00549, EC 2.7.1.26). Catalysed by riboflavin kinase / FMN adenylyltransferase: ribF (CCU22_00470).
Step 9: FMN <=> FAD. ATP + FMN <=> Diphosphate + FAD (R00161, EC 2.7.7.2). Catalysed by riboflavin kinase / FMN adenylyltransferase: ribF.

[Lysine biosynthesis, DAP aminotransferase pathway, aspartate => lysine (module M00527, partly present)]
Step 1: L-Aspartate <=> 4-Phospho-L-aspartate. ATP + L-Aspartate <=> ADP + 4-Phospho-L-aspartate (R00480, EC 2.7.2.4). Catalysed by bifunctional diaminopimelate decarboxylase / aspartate kinase: CCU22_00615.
Step 2: 4-Phospho-L-aspartate <=> L-Aspartate 4-semialdehyde. L-Aspartate 4-semialdehyde + Orthophosphate + NADP+ <=> 4-Phospho-L-aspartate + NADPH + H+ (R02291, EC 1.2.1.11). Catalysed by aspartate-semialdehyde dehydrogenase: CCU22_02350.
Step 3: L-Aspartate 4-semialdehyde <=> (2S,4S)-4-Hydroxy-2,3,4,5-tetrahydrodipicolinate. L-Aspartate 4-semialdehyde + Pyruvate <=> (2S,4S)-4-Hydroxy-2,3,4,5-tetrahydrodipicolinate + H2O (R10147, EC 4.3.3.7). Catalysed by 4-hydroxy-tetrahydrodipicolinate synthase: CCU22_01135.
Step 4: (2S,4S)-4-Hydroxy-2,3,4,5-tetrahydrodipicolinate <=> 2,3,4,5-Tetrahydrodipicolinate. 2,3,4,5-Tetrahydrodipicolinate + NAD+ + H2O <=> (2S,4S)-4-Hydroxy-2,3,4,5-tetrahydrodipicolinate + NADH + H+ (R04198, EC 1.17.1.8). Catalysed by 4-hydroxy-tetrahydrodipicolinate reductase: CCU22_02400. Alternatively: 2,3,4,5-Tetrahydrodipicolinate + NADP+ + H2O <=> (2S,4S)-4-Hydroxy-2,3,4,5-tetrahydrodipicolinate + NADPH + H+ (R04199, EC 1.17.1.8). Catalysed by 4-hydroxy-tetrahydrodipicolinate reductase: CCU22_02400.
Step 5: 2,3,4,5-Tetrahydrodipicolinate <=> LL-2,6-Diaminoheptanedioate. Reaction R07613. No gene is listed for this step.
Step 6: LL-2,6-Diaminoheptanedioate <=> meso-2,6-Diaminoheptanedioate (R02735, EC 5.1.1.7). Catalysed by diaminopimelate epimerase: dapF (CCU22_00660).
Step 7: meso-2,6-Diaminoheptanedioate <=> L-Lysine. meso-2,6-Diaminoheptanedioate <=> L-Lysine + CO2 (R00451, EC 4.1.1.20). Catalysed by bifunctional diaminopimelate decarboxylase / aspartate kinase: CCU22_00615.

[Ubiquinone biosynthesis, prokaryotes, chorismate (+ polyprenyl-PP) => ubiquinol (module M00117, partly present)]
Step 1: Chorismate <=> 4-Hydroxybenzoate. Reaction R01302. No gene is listed for this step.
Step 2: 4-Hydroxybenzoate + all-trans-Polyprenyl diphosphate <=> 4-Hydroxy-3-polyprenylbenzoate. all-trans-Polyprenyl diphosphate + 4-Hydroxybenzoate <=> 4-Hydroxy-3-polyprenylbenzoate + Diphosphate (R05000, EC 2.5.1.39). Catalysed by 4-hydroxybenzoate polyprenyltransferase: CCU22_00225.
Step 3: 4-Hydroxy-3-polyprenylbenzoate <=> 2-Polyprenylphenol. Reaction R04985. No gene is listed for this step.
Step 4: 2-Polyprenylphenol <=> 2-Polyprenyl-6-hydroxyphenol. 2-Polyprenylphenol + NADPH + H+ + Oxygen <=> 2-Polyprenyl-6-hydroxyphenol + NADP+ + H2O (R08768, EC 1.14.13.240). Catalysed by 2-polyprenylphenol 6-hydroxylase: CCU22_01510.
Step 5: 2-Polyprenyl-6-hydroxyphenol <=> 2-Polyprenyl-6-methoxyphenol. 2-Polyprenyl-6-hydroxyphenol + S-Adenosyl-L-methionine <=> 2-Polyprenyl-6-methoxyphenol + S-Adenosyl-L-homocysteine (R08769, EC 2.1.1.222). Catalysed by 2-polyprenyl-6-hydroxyphenyl methylase / 3-demethylubiquinone-9 3-methyltransferase: CCU22_00560.
Step 6: 2-Polyprenyl-6-methoxyphenol <=> 2-Methoxy-6-all-trans-polyprenyl-1,4-benzoquinol. 2-Polyprenyl-6-methoxyphenol + Oxygen <=> 2-Methoxy-6-all-trans-polyprenyl-1,4-benzoquinol + H2O (R12658, EC 1.14.13.-). Catalysed by 2-octaprenyl-6-methoxyphenol hydroxylase: CCU22_01505.
Step 7: 2-Methoxy-6-all-trans-polyprenyl-1,4-benzoquinol <=> 5-Methoxy-2-methyl-3-(all-trans-polyprenyl)benzene-1,4-diol. S-Adenosyl-L-methionine + 2-Methoxy-6-all-trans-polyprenyl-1,4-benzoquinol <=> S-Adenosyl-L-homocysteine + 5-Methoxy-2-methyl-3-(all-trans-polyprenyl)benzene-1,4-diol (R09737, EC 2.1.1.201). Catalysed by demethylmenaquinone methyltransferase / 2-methoxy-6-polyprenyl-1,4-benzoquinol methylase: CCU22_01515.
Step 8: 5-Methoxy-2-methyl-3-(all-trans-polyprenyl)benzene-1,4-diol <=> 3-Demethylubiquinol. 5-Methoxy-2-methyl-3-(all-trans-polyprenyl)benzene-1,4-diol + Reduced acceptor + Oxygen <=> 3-Demethylubiquinol + Acceptor + H2O (R12067, EC 1.14.99.60). Catalysed by 3-demethoxyubiquinol 3-hydroxylase: CCU22_01485.
Step 9: 3-Demethylubiquinol <=> Ubiquinol. S-Adenosyl-L-methionine + 3-Demethylubiquinol <=> S-Adenosyl-L-homocysteine + Ubiquinol (R12657, EC 2.1.1.64). Catalysed by 2-polyprenyl-6-hydroxyphenyl methylase / 3-demethylubiquinone-9 3-methyltransferase: CCU22_00560.

[Glyoxylate cycle (module M00012, partly present)]
Step 1: Acetyl-CoA + Oxaloacetate <=> Citrate. Citrate + CoA <=> Acetyl-CoA + H2O + Oxaloacetate (R00351, EC 2.3.3.5). Catalysed by 2-methylcitrate synthase: CCU22_00255.
Step 2: Citrate <=> cis-Aconitate. Citrate <=> cis-Aconitate + H2O (R01325, EC 4.2.1.3). Catalysed by aconitate hydratase A / 2-methylisocitrate dehydratase: acnA (CCU22_01220).
Step 3: cis-Aconitate <=> Isocitrate. Isocitrate <=> cis-Aconitate + H2O (R01900, EC 4.2.1.3). Catalysed by aconitate hydratase A / 2-methylisocitrate dehydratase: acnA.
Step 4: Isocitrate <=> Glyoxylate. Reaction R00479. No gene is listed for this step.
Step 5: Acetyl-CoA + Glyoxylate => (S)-Malate. Reaction R00472 or R00473 then R10612. No gene is listed for this step.
Step 6: (S)-Malate <=> Oxaloacetate. (S)-Malate + NAD+ <=> Oxaloacetate + NADH + H+ (R00342, EC 1.1.1.37). Catalysed by malate dehydrogenase: CCU22_01325.

[Further reactions]
- (R)-Mevalonate <=> (R)-5-Phosphomevalonate. ATP + (R)-Mevalonate <=> ADP + (R)-5-Phosphomevalonate (R02245, EC 2.7.1.36). Catalysed by mevalonate kinase: CCU22_01540.
- Isopentenyl diphosphate <=> Dimethylallyl diphosphate (R01123, EC 5.3.3.2). Catalysed by isopentenyl-diphosphate Delta-isomerase: CCU22_01140.
- L-Glutamate <=> L-Glutamyl-tRNA(Glu). tRNA(Glu) + L-Glutamate + ATP <=> L-Glutamyl-tRNA(Glu) + Diphosphate + AMP (R05578, EC 6.1.1.17). Catalysed by glutamyl-tRNA synthetase: CCU22_02495.
- Glycine <=> Ammonia. Glycine + Tetrahydrofolate + NAD+ <=> 5,10-Methylenetetrahydrofolate + Ammonia + CO2 + NADH + H+ (R01221, EC 1.4.1.27). Catalysed by glycine cleavage system P protein (glycine dehydrogenase) subunit 1: CCU22_01830; glycine cleavage system P protein (glycine dehydrogenase) subunit 2: CCU22_01195; dihydrolipoyl dehydrogenase: lpdA (CCU22_00220); glycine cleavage system T protein (aminomethyltransferase): gcvT (CCU22_01190); glycine cleavage system H protein: gcvH (CCU22_01835).
- Demethylmenaquinol <=> Menaquinol. Demethylmenaquinol + S-Adenosyl-L-methionine <=> Menaquinol + S-Adenosyl-L-homocysteine (R09736, EC 2.1.1.163). Catalysed by demethylmenaquinone methyltransferase / 2-methoxy-6-polyprenyl-1,4-benzoquinol methylase: CCU22_01515.
- Anthraniloyl-CoA <=> 2-Methylquinolin-4-ol. Anthraniloyl-CoA + 2 Malonyl-CoA <=> 2-Methylquinolin-4-ol + 3 CO2 + 3 CoA (R12049, EC 2.3.1.-). Catalysed by acyl carrier protein: CCU22_00285.
- Shikimate <=> Shikimate 3-phosphate. ATP + Shikimate <=> ADP + Shikimate 3-phosphate (R02412, EC 2.7.1.71). Catalysed by shikimate kinase: CCU22_01780.
- (R)-5-Diphosphomevalonate <=> Isopentenyl diphosphate. ATP + (R)-5-Diphosphomevalonate <=> ADP + Orthophosphate + Isopentenyl diphosphate + CO2 (R01121, EC 4.1.1.33). Catalysed by diphosphomevalonate decarboxylase: CCU22_01535.
- Ammonia <=> L-Glutamine. ATP + L-Glutamate + Ammonia <=> ADP + Orthophosphate + L-Glutamine (R00253, EC 6.3.1.2). Catalysed by glutamine synthetase: CCU22_01930.
- 3-Methyl-2-oxobutanoic acid <=> 2-Dehydropantoate. 5,10-Methylenetetrahydrofolate + 3-Methyl-2-oxobutanoic acid + H2O <=> Tetrahydrofolate + 2-Dehydropantoate (R01226, EC 2.1.2.11). Catalysed by 3-methyl-2-oxobutanoate hydroxymethyltransferase: panB (CCU22_01850).
- (R)-Pantoate + beta-Alanine <=> Pantothenate. ATP + (R)-Pantoate + beta-Alanine <=> AMP + Diphosphate + Pantothenate (R02473, EC 6.3.2.1). Catalysed by pantoate--beta-alanine ligase: CCU22_01820.
- trans,trans-Farnesyl diphosphate <=> di-trans,poly-cis-Undecaprenyl diphosphate. trans,trans-Farnesyl diphosphate + 8 Isopentenyl diphosphate <=> di-trans,poly-cis-Undecaprenyl diphosphate + 8 Diphosphate (R06447, EC 2.5.1.31). Catalysed by undecaprenyl diphosphate synthase: uppS (CCU22_01945).
- trans,trans-Farnesyl diphosphate <=> all-trans-Octaprenyl diphosphate. trans,trans-Farnesyl diphosphate + 5 Isopentenyl diphosphate <=> all-trans-Octaprenyl diphosphate + 5 Diphosphate (R09248, EC 2.5.1.90). Catalysed by octaprenyl-diphosphate synthase: CCU22_00070.
- Acyl-carrier protein + Malonyl-CoA <=> Malonyl-[acyl-carrier protein]. Malonyl-CoA + Acyl-carrier protein <=> CoA + Malonyl-[acyl-carrier protein] (R01626, EC 2.3.1.39). Catalysed by [acyl-carrier-protein] S-malonyltransferase: CCU22_00295.
- Acetyl-CoA <=> Malonyl-CoA. ATP + Acetyl-CoA + HCO3- <=> ADP + Orthophosphate + Malonyl-CoA (R00742, EC 6.4.1.2). Catalysed by acetyl-CoA carboxylase, biotin carboxylase subunit: accC (CCU22_01320); acetyl-CoA carboxylase carboxyl transferase subunit alpha: CCU22_02305; acetyl-CoA carboxylase carboxyl transferase subunit beta: CCU22_02540; acetyl-CoA carboxylase biotin carboxyl carrier protein: accB (CCU22_01315).
- Malonyl-CoA <=> Dodecanoyl-[acyl-carrier protein]. Malonyl-CoA + Acetyl-CoA <=> Dodecanoyl-[acyl-carrier protein] (R11671). Catalysed by 3-oxoacyl-[acyl-carrier protein] reductase: fabG (CCU22_00290); enoyl-[acyl-carrier protein] reductase I: CCU22_01255; [acyl-carrier-protein] S-malonyltransferase: CCU22_00295.
- Pyruvate <=> Acetyl-CoA. Pyruvate + CoA + NAD+ <=> Acetyl-CoA + CO2 + NADH + H+ (R00209, EC 1.2.1.104). Catalysed by pyruvate dehydrogenase E1 component: aceE (CCU22_00210); dihydrolipoyl dehydrogenase: lpdA; pyruvate dehydrogenase E2 component (dihydrolipoyllysine-residue acetyltransferase): CCU22_00215.
- Dimethylallyl diphosphate <=> tRNA containing 6-isopentenyladenosine. Dimethylallyl diphosphate + tRNA adenine <=> Diphosphate + tRNA containing 6-isopentenyladenosine (R01122, EC 2.5.1.75). Catalysed by tRNA dimethylallyltransferase: CCU22_02130.
- 2-Oxoglutarate <=> Succinyl-CoA. 2-Oxoglutarate + CoA + NAD+ <=> Succinyl-CoA + CO2 + NADH + H+ (R08549, EC 1.2.1.105). Catalysed by 2-oxoglutarate dehydrogenase E1 component: CCU22_01710; dihydrolipoyl dehydrogenase: lpdA; 2-oxoglutarate dehydrogenase E2 component (dihydrolipoamide succinyltransferase): CCU22_01715.
- Heme O <=> Heme A. Heme O + H2O + 2 Acceptor <=> Heme A + 2 Reduced acceptor (R07412, EC 1.17.99.9). Catalysed by heme a synthase: CCU22_02155.
- 3-Phospho-D-glycerate <=> 3-Phospho-D-glyceroyl phosphate. ATP + 3-Phospho-D-glycerate <=> ADP + 3-Phospho-D-glyceroyl phosphate (R01512, EC 2.7.2.3). Catalysed by phosphoglycerate kinase: pgk (CCU22_02405).
- O-Phospho-L-serine <=> 3-Phosphonooxypyruvate. O-Phospho-L-serine + 2-Oxoglutarate <=> 3-Phosphonooxypyruvate + L-Glutamate (R04173, EC 2.6.1.52). Catalysed by phosphoserine aminotransferase: CCU22_00245.
- Phosphatidylserine <=> Phosphatidylethanolamine. Phosphatidylserine <=> Phosphatidylethanolamine + CO2 (R02055, EC 4.1.1.65). Catalysed by phosphatidylserine decarboxylase: psd (CCU22_01860).
- Phosphatidate <=> CDP-diacylglycerol. CTP + Phosphatidate <=> Diphosphate + CDP-diacylglycerol (R01799, EC 2.7.7.41). Catalysed by phosphatidate cytidylyltransferase: CCU22_01950.
- Phosphatidate <=> 1-Acyl-sn-glycerol 3-phosphate. Phosphatidate + CoA <=> 1-Acyl-sn-glycerol 3-phosphate + Acyl-CoA (R02241, EC 2.3.1.51). Catalysed by 1-acyl-sn-glycerol-3-phosphate acyltransferase: CCU22_00980.
- ADP <=> ATP. ATP + NDP <=> ADP + Nucleoside triphosphate (R00331, EC 2.7.4.6). Catalysed by nucleoside-diphosphate kinase: CCU22_00355.
- sn-Glycerol 3-phosphate <=> Glycerone phosphate. sn-Glycerol 3-phosphate + NAD+ <=> Glycerone phosphate + NADH + H+ (R00842, EC 1.1.1.94). Catalysed by glycerol-3-phosphate dehydrogenase (NAD(P)+): CCU22_02385.
- sn-Glycerol 3-phosphate <=> Glycerone phosphate. sn-Glycerol 3-phosphate + NADP+ <=> Glycerone phosphate + NADPH + H+ (R00844, EC 1.1.1.94). Catalysed by glycerol-3-phosphate dehydrogenase (NAD(P)+): CCU22_02385.
- sn-Glycerol 3-phosphate <=> 1-Acyl-sn-glycerol 3-phosphate. Acyl phosphate + sn-Glycerol 3-phosphate <=> 1-Acyl-sn-glycerol 3-phosphate + Orthophosphate (R12241, EC 2.3.1.275). Catalysed by acyl phosphate:glycerol-3-phosphate acyltransferase: plsY (CCU22_00970).
- D-Ribulose 5-phosphate <=> D-Xylulose 5-phosphate (R01529, EC 5.1.3.1). Catalysed by ribulose-phosphate 3-epimerase: CCU22_01215.
- 2-Polyprenyl-6-methoxyphenol <=> 2-Polyprenyl-6-methoxy-1,4-benzoquinone. 2-Polyprenyl-6-methoxyphenol + Oxygen <=> 2-Polyprenyl-6-methoxy-1,4-benzoquinone + H2O (R08773, EC 1.14.13.-). Catalysed by 2-octaprenyl-6-methoxyphenol hydroxylase: CCU22_01505.
- 2-Polyprenyl-6-methoxy-1,4-benzoquinone <=> 2-Polyprenyl-3-methyl-6-methoxy-1,4-benzoquinone. 2-Polyprenyl-6-methoxy-1,4-benzoquinone + S-Adenosyl-L-methionine <=> 2-Polyprenyl-3-methyl-6-methoxy-1,4-benzoquinone + S-Adenosyl-L-homocysteine (R08774). Catalysed by demethylmenaquinone methyltransferase / 2-methoxy-6-polyprenyl-1,4-benzoquinol methylase: CCU22_01515.
- 2-Polyprenyl-3-methyl-6-methoxy-1,4-benzoquinone <=> 2-Polyprenyl-3-methyl-5-hydroxy-6-methoxy-1,4-benzoquinone. 2-Polyprenyl-3-methyl-6-methoxy-1,4-benzoquinone + Reduced acceptor + Oxygen <=> 2-Polyprenyl-3-methyl-5-hydroxy-6-methoxy-1,4-benzoquinone + Acceptor + H2O (R08775, EC 1.14.13.-). Catalysed by 3-demethoxyubiquinol 3-hydroxylase: CCU22_01485.
- D-Glyceraldehyde 3-phosphate <=> Glycerone phosphate (R01015, EC 5.3.1.1). Catalysed by triosephosphate isomerase (TIM): tpiA (CCU22_01110).
- D-Glyceraldehyde 3-phosphate <=> 3-Phospho-D-glyceroyl phosphate. D-Glyceraldehyde 3-phosphate + Orthophosphate + NAD+ <=> 3-Phospho-D-glyceroyl phosphate + NADH + H+ (R01061, EC 1.2.1.12). Catalysed by glyceraldehyde 3-phosphate dehydrogenase (phosphorylating): gap (CCU22_02410).
- D-Glyceraldehyde 3-phosphate + D-Fructose 6-phosphate <=> D-Erythrose 4-phosphate + D-Xylulose 5-phosphate. D-Fructose 6-phosphate + D-Glyceraldehyde 3-phosphate <=> D-Erythrose 4-phosphate + D-Xylulose 5-phosphate (R01067, EC 2.2.1.1). Catalysed by transketolase: tkt (CCU22_02415).
- D-Glyceraldehyde 3-phosphate + Sedoheptulose 7-phosphate <=> D-Xylulose 5-phosphate + D-Ribose 5-phosphate. Sedoheptulose 7-phosphate + D-Glyceraldehyde 3-phosphate <=> D-Ribose 5-phosphate + D-Xylulose 5-phosphate (R01641, EC 2.2.1.1). Catalysed by transketolase: tkt.
- D-Ribose 5-phosphate <=> 5-Phospho-alpha-D-ribose 1-diphosphate. ATP + D-Ribose 5-phosphate <=> AMP + 5-Phospho-alpha-D-ribose 1-diphosphate (R01049, EC 2.7.6.1). Catalysed by ribose-phosphate pyrophosphokinase: CCU22_00990.
- D-Ribose 5-phosphate <=> D-Ribulose 5-phosphate (R01056, EC 5.3.1.6). Catalysed by ribose 5-phosphate isomerase A: CCU22_01875.
- 2-Oxoadipate <=> Glutaryl-CoA. 2-Oxoadipate + CoA + NAD+ <=> Glutaryl-CoA + CO2 + NADH + H+ (R01933, EC 1.2.1.-). Catalysed by dihydrolipoyl dehydrogenase: lpdA; 2-oxoglutarate dehydrogenase E2 component (dihydrolipoamide succinyltransferase): CCU22_01715.
- Isocitrate <=> Oxalosuccinate. Isocitrate + NADP+ <=> Oxalosuccinate + NADPH + H+ (R01899, EC 1.1.1.42). Catalysed by isocitrate dehydrogenase: CCU22_02285.
- Oxalosuccinate <=> 2-Oxoglutarate. Oxalosuccinate <=> 2-Oxoglutarate + CO2 (R00268, EC 1.1.1.42). Catalysed by isocitrate dehydrogenase: CCU22_02285.
- (S)-Malate <=> Fumarate. (S)-Malate <=> Fumarate + H2O (R01082, EC 4.2.1.2). Catalysed by fumarate hydratase, class II: fumC (CCU22_01200).
- Succinate <=> Succinyl-CoA. ATP + Succinate + CoA <=> ADP + Orthophosphate + Succinyl-CoA (R00405, EC 6.2.1.5). Catalysed by succinyl-CoA synthetase alpha subunit: CCU22_01725; succinyl-CoA synthetase beta subunit: CCU22_01720.
- Succinate <=> Fumarate. Quinone + Succinate <=> Hydroquinone + Fumarate (R02164, EC 1.3.5.1). Catalysed by succinate dehydrogenase flavoprotein subunit: sdhA (CCU22_01700); succinate dehydrogenase iron-sulfur subunit: sdhB (CCU22_01705); succinate dehydrogenase cytochrome b subunit: sdhC (CCU22_01690); succinate dehydrogenase membrane anchor subunit: sdhD (CCU22_01695).
- Aminofructose 6-phosphate <=> Iminoerythrose 4-phosphate. Aminofructose 6-phosphate + D-Ribose 5-phosphate <=> Iminoerythrose 4-phosphate + Sedoheptulose 7-phosphate (R06590, EC 2.2.1.1). Catalysed by transketolase: tkt.
- AMP <=> ADP. ATP + AMP <=> 2 ADP (R00127, EC 2.7.4.3). Catalysed by adenylate kinase: CCU22_01785.
- IMP <=> Xanthosine 5'-phosphate. IMP + NAD+ + H2O <=> Xanthosine 5'-phosphate + NADH + H+ (R01130, EC 1.1.1.205). Catalysed by IMP dehydrogenase: CCU22_02190.
- Xanthosine 5'-phosphate <=> Xanthine. Xanthosine 5'-phosphate + Diphosphate <=> Xanthine + 5-Phospho-alpha-D-ribose 1-diphosphate (R02142, EC 2.4.2.8). Catalysed by hypoxanthine phosphoribosyltransferase: CCU22_01985.
- Xanthosine 5'-phosphate <=> Xanthosine. Xanthosine 5'-phosphate + H2O <=> Xanthosine + Orthophosphate (R02719, EC 3.1.3.5). Catalysed by 5'/3'-nucleotidase: CCU22_01760.
- Xanthosine <=> Xanthine. Xanthosine + Orthophosphate <=> Xanthine + alpha-D-Ribose 1-phosphate (R02297, EC 2.4.2.1). Catalysed by purine-nucleoside phosphorylase: CCU22_00580.
- L-Asparagine <=> L-Aspartate. L-Asparagine + H2O <=> L-Aspartate + Ammonia (R00485, EC 3.5.1.1). Catalysed by L-asparaginase: CCU22_01685.
- 1-(5'-Phosphoribosyl)-5-amino-4-(N-succinocarboxamide)-imidazole <=> 1-(5'-Phosphoribosyl)-5-amino-4-imidazolecarboxamide. 1-(5'-Phosphoribosyl)-5-amino-4-(N-succinocarboxamide)-imidazole <=> Fumarate + 1-(5'-Phosphoribosyl)-5-amino-4-imidazolecarboxamide (R04559, EC 4.3.2.2). Catalysed by adenylosuccinate lyase: CCU22_02260.
- 2-Octaprenyl-6-methoxy-1,4-benzoquinone <=> 2-Octaprenyl-3-methyl-6-methoxy-1,4-benzoquinone. 2-Octaprenyl-6-methoxy-1,4-benzoquinone + S-Adenosyl-L-methionine <=> 2-Octaprenyl-3-methyl-6-methoxy-1,4-benzoquinone + S-Adenosyl-L-homocysteine (R04990). Catalysed by demethylmenaquinone methyltransferase / 2-methoxy-6-polyprenyl-1,4-benzoquinol methylase: CCU22_01515.
- 2-Octaprenyl-3-methyl-5-hydroxy-6-methoxy-1,4-benzoquinone <=> Ubiquinone-8. 2-Octaprenyl-3-methyl-5-hydroxy-6-methoxy-1,4-benzoquinone + S-Adenosyl-L-methionine <=> Ubiquinone-8 + S-Adenosyl-L-homocysteine (R05614, EC 2.1.1.64). Catalysed by 2-polyprenyl-6-hydroxyphenyl methylase / 3-demethylubiquinone-9 3-methyltransferase: CCU22_00560.
- Enzyme N6-(dihydrolipoyl)lysine + NAD+ <=> Enzyme N6-(lipoyl)lysine + NADH + H+ (R07618, EC 1.8.1.4). Catalysed by dihydrolipoyl dehydrogenase: lpdA.

[Other genes on the map]
- CCU22_00305: phosphate acyltransferase [K03621; EC 2.3.1.274]

[Modules complete in this genome]
- C10-C20 isoprenoid biosynthesis, bacteria (M00364)
